Cofactor and Prosthetic Group Biosynthesis in Nitrosospira briensis C-128
Subsystem of KBase model GCF_000619905.2, a genome-scale metabolic model of Nitrosospira briensis C-128. It holds 4 reactions and 7 genes.
The model file names no subsystems; reactions are grouped by the subsystem or pathway that their identifiers have in BiGG, VMH, KEGG or MetaCyc, so a group may be only a fragment of its pathway.

1. Biotin synthase (rxn08180_c0), EC 2.8.1.6
   S-Adenosyl-L-methionine + S + Dethiobiotin -> L-Methionine + H+ + BIOT + 5'-Deoxyadenosine  (cytosol)
   Genes: F822_RS02810

2. 2C-methyl-D-erythritol 2,4 cyclodiphosphate dehydratase (rxn05293_c0)
   NADH + H+ + 2-C-methyl-D-erythritol2-4-cyclodiphosphate -> H2O + NAD + 1-Hydroxy-2-methyl-2-butenyl 4-diphosphate  (cytosol)
   Genes: F822_RS10420

3. thiazole phosphate synthesis (rxn09310_c0)
   ATP + L-Tyrosine + L-Cysteine + 1-deoxy-D-xylulose5-phosphate -> H2O + CO2 + PPi + AMP + L-Alanine + 2 H+ + 4-Methyl-5--2-phosphoethyl-thiazole + 4-Hydroxy-benzylalcohol  (cytosol)
   Genes: F822_RS07585 and F822_RS02865 and F822_RS04855 and F822_RS12545 and F822_RS07590

4. S-adenosylmethione:2-demethylmenaquinone methyltransferase (rxn10094_c0)
   S-Adenosyl-L-methionine + 2-Demethylmenaquinone 8 -> S-Adenosyl-homocysteine + H+ + Menaquinone 8  (cytosol)